1134454.3 (emmamglass/PATHGENN): Citrate cycle (TCA cycle)
Organism: Cutibacterium acnes HL096PA1
12 reactions and 17 genes.
The model file names no subsystems; reactions are grouped by the subsystem or pathway that their identifiers have in BiGG, VMH, KEGG or MetaCyc, so a group may be only a fragment of its pathway.
The model names genes by KEGG entries, such as pak:HMPREF0675_5368. These are probably homologs, not this organism's own genes.

- L-Malate ⇌ Fumarate + H2O in the cytosol. Fumarate Hydratase (EC 4.2.1.2), encoded by pak:HMPREF0675_5368.
- Q + Succinate ⇌ QH2 + Fumarate in the cytosol. Complex_II (EC 1.3.5.1), encoded by pak:HMPREF0675_4490 or pak:HMPREF0675_4009 or pak:HMPREF0675_4008 or pach:PAGK_0746 or caba:SBC2_75270 or pak:HMPREF0675_4492 or pav:TIA2EST22_04725.
- NAD + L-Malate ⇌ Oxaloacetate + NADH + H+ in the cytosol. Malate Dehydrogenase (Nad) (EC 1.1.1.299, 1.1.1.37), encoded by pak:HMPREF0675_4794.
- H2O + Acetyl-CoA + Oxaloacetate → CoA + H+ + Citrate in the cytosol. Citrate Synthase (EC 2.3.3.1, 2.3.3.16, 2.3.3.3), encoded by pac:PPA2272 or pak:HMPREF0675_4476.
- Citrate ⇌ H2O + cis-Aconitate in the cytosol. Aconitate Hydratase (EC 4.2.1.3, 4.2.1.4), encoded by pac:PPA1061.
- cis-Aconitate + H2O ⇌ Isocitrate in the cytosol. Aconitate Hydratase, Cytoplasmic, Putative / Citrate Hydro-Lyase/Aconitase, Putative (EC 4.2.1.3), encoded by pac:PPA1061.
- Isocitrate + NADP ⇌ NADPH + H+ + Oxalosuccinate in the cytosol. Isocitrate:Nadp+ Oxidoreductase (EC 1.1.1.42), encoded by pak:HMPREF0675_4792.
- Oxalosuccinate + H+ → CO2 + 2-Oxoglutarate in the cytosol. IDH (ambiguous) (EC 1.1.1.42, 4.1.1.-), encoded by pak:HMPREF0675_4792.
- 2-Oxoglutarate + TPP + H+ → 3-Carboxy-1-hydroxypropyl-ThPP + CO2 in the cytosol. 2-Oxoglutarate Dehydrogenase E1 Component, Putative / Oxoglutarate Decarboxylase, Putative / Alpha-Ketoglutaric Dehydrogenase, Putative (EC 1.2.4.2), encoded by pac:PPA1261.
- 3-Carboxy-1-hydroxypropyl-ThPP + Enzyme N6-(lipoyl)lysine ⇌ S-Succinyldihydrolipoamide-E + TPP in the cytosol. 2-oxoglutarate dehydrogenase E1 component, putative / oxoglutarate decarboxylase, putative / alpha-ketoglutaric dehydrogenase, putative (EC 1.2.4.2), encoded by pac:PPA1261.
- Succinyl-CoA + Dihydrolipoamide-E ⇌ S-Succinyldihydrolipoamide-E + CoA in the cytosol. 2-oxoacid dehydrogenase family protein (EC 2.3.1.61), encoded by pak:HMPREF0675_3762.
- ATP + CoA + Succinate ⇌ ADP + Phosphate + Succinyl-CoA in the cytosol. Succinate Thiokinase (EC 6.2.1.5), encoded by pak:HMPREF0675_4811 or pac:PPA1754.

Genes: pak:HMPREF0675_5368, pak:HMPREF0675_4792, pak:HMPREF0675_4490, pak:HMPREF0675_4009, pak:HMPREF0675_4008, pach:PAGK_0746, caba:SBC2_75270, pak:HMPREF0675_4492, pav:TIA2EST22_04725, pak:HMPREF0675_4794, pac:PPA1261, pac:PPA1061, pac:PPA2272, pak:HMPREF0675_4476, pak:HMPREF0675_4811, pac:PPA1754, pak:HMPREF0675_3762